One subsystem of Lactobacillus johnsonii strain UMNLJ50 (Tjmoutinho/Lactobacillus), a genome-scale metabolic model of Lactobacillus johnsonii: 3 reactions and 3 genes.
The model file names no subsystems; reactions are grouped by the subsystem or pathway that their identifiers have in BiGG, VMH, KEGG or MetaCyc, so a group may be only a fragment of its pathway.

- H2O + Cys-Gly ⇌ Glycine + L-Cysteine in the cytosol. L-cysteinylglycine dipeptidase (EC 3.4.11.1, 3.4.11.2, 3.4.11.23), encoded by 33959_._339_._peg_._588 or 33959_._339_._peg_._1330.
- L-Glutamate + Cys-Gly → H2O + GSH in the cytosol. glutathione gamma-glutamylaminopeptidase (EC 2.3.2.2, 3.4.19.13), no gene assigned.
- 2 GSH + H2S2O3 ⇌ H+ + Sulfite + Oxidized glutathione + H2S in the cytosol. Thiosulfate:thiol sulfurtransferase (EC 2.8.1.3), encoded by 33959_._339_._peg_._1392.

Subsystem: Glutathione metabolism